# Penicillin and cephalosporin biosynthesis - Variovorax sp. PAMC28562
KEGG pathway vax00311
Organism: Variovorax sp. PAMC28562 (Prokaryotes > Bacteria > Betaproteobacteria > Variovorax)
Derived from the reference map by orthology, which does not show that the pathway is active here.
Class: Metabolism > Biosynthesis of other secondary metabolites

[Reactions]
Penicillin => 6-Aminopenicillanate. Penicillin + H2O <=> Carboxylate + 6-Aminopenicillanate (R02170, EC 3.5.1.11). Catalysed by penicillin G amidase: H7F36_16085.
Penicillin => Penicilloic acid. Penicillin + H2O <=> Penicilloic acid (R06363, EC 3.5.2.6). Catalysed by beta-lactamase class A: bla (H7F36_06505).
